AGORA2 Enterococcus faecalis WH257: Arginine and proline metabolism
Organism: Enterococcus faecalis WH257
15 reactions and 20 genes.

1. 5-deoxyadenosine nuclosidase (5DOAN)
   5-Deoxyadenosine + H2O -> 5-deoxyribose + Adenine  (cytosol)

2. Adenosylmethionine Decarboxylase (ADMDC), EC 4.1.1.50
   S-Adenosyl-L-methionine + H+ -> S-Adenosylmethioninamine + CO2  (cytosol)
   Rhea 15984; KEGG R00178; MetaNetX MNXR95455

3. Agmantine deiminase (AGMD), EC 3.5.3.12
   agmatinium(2+) + H2O -> N-Carbamoylputrescine + Ammonium  (cytosol)
   Genes: UCU_RS05745
   MetaNetX MNXR81576

4. Arginine deiminase (ARGDA), EC 3.5.3.6
   L-arginine + H2O -> L-citrulline + Ammonium  (cytosol)
   Genes: UCU_RS19575
   MetaNetX MNXR81722

5. Carbamate kinase (CBMKr), EC 2.7.2.2
   ATP + CO2 + Ammonium <-> ADP + Carbamoyl phosphate + 2 H+  (cytosol)
   Genes: UCU_RS05750 or UCU_RS19585 or UCU_RS13865 or UCU_RS04550
   MetaNetX MNXR81878

6. L-Erythro-4-Hydroxyglutamate:2-Oxoglutarate Aminotransferase (EHGLAT), EC 2.6.1.1
   2-Oxoglutarate + erythro-4-hydroxy-L-glutamate(1-) -> 4-hydroxy-2-oxoglutarate(2-) + L-glutamate  (cytosol)
   Genes: UCU_RS06450 or UCU_RS12985 or UCU_RS19630
   MetaNetX MNXR33771

7. 2-dehydro-3-deoxy-phosphogluconate aldolase (DDPGA), EC 4.1.2.14
   4-hydroxy-2-oxoglutarate(2-) <-> glyoxylate + Pyruvate  (cytosol)
   Genes: (UCU_RS04730 or UCU_RS17435) and (UCU_RS17435 or UCU_RS04730)
   MetaNetX MNXR1487

8. glutamate 5-kinase (GLU5K), EC 2.7.2.11
   ATP + L-glutamate -> ADP + L-Glutamate 5-phosphate  (cytosol)
   Genes: 1158628.3.21.peg
   MetaNetX MNXR32778

9. Glutamate-5-semialdehyde dehydrogenase, reversible (G5SDr), EC 1.2.1.41
   L-Glutamate 5-phosphate + H+ + NADPH <-> L-Glutamate 5-semialdehyde + NADP+ + phosphate  (cytosol)
   Genes: 1158628.3.20.peg
   MetaNetX MNXR2454

10. ornithine transacetylase (ORNTAC), EC 2.3.1.35
   N(2)-acetyl-L-ornithine + L-glutamate <-> N-acetyl-L-glutamate(2-) + Ornithine  (cytosol)
   Genes: 1158628.3.2184_17.peg or 1158628.3.2925_17.peg
   MetaNetX MNXR32051

11. ornithine cyclodeaminase (ORNCD), EC 4.3.1.12
   Ornithine -> Ammonium + L-proline  (cytosol)
   Genes: 1158628.3.466.peg or 1158628.3.97.peg
   MetaNetX MNXR83536

12. L-ProlineNADP+ 5-oxidoreductase (P5CRyr), EC 1.5.1.2
   NADP+ + L-proline <-> 1-Pyrroline-5-carboxylate + 2 H+ + NADPH  (cytosol)
   Genes: UCU_RS13300 or UCU_RS06785
   MetaNetX MNXR7299

13. L-ProlineNAD+ 5-Oxidoreductase (PRO1x), EC 1.5.1.2, 1.5.99.8
   NAD+ + L-proline -> 1-Pyrroline-5-carboxylate + 2 H+ + NADH  (cytosol)
   Genes: UCU_RS13300 or UCU_RS06785
   Rhea 14108; KEGG R01248; MetaNetX MNXR102303

14. ornithine transaminase (ORNTA), EC 2.6.1.13
   2-Oxoglutarate + Ornithine -> L-Glutamate 5-semialdehyde + L-glutamate  (cytosol)
   MetaNetX MNXR32050

15. methylthioadenosine nucleosidase (MTAN), EC 3.2.2.16
   5-Methylthioadenosine + H2O -> 5-Methylthio-D-ribose + Adenine  (cytosol)
   Genes: UCU_RS14710 and UCU_RS14710
   MetaNetX MNXR3638